phaeogem Ectocarpus sp2 MALE: dopamine degradation
Organism: Ectocarpus
3 reactions and 4 genes.

reaction | equation | compartment | EC | gene rule | PMID
3,4-Dihydroxyphenylacetaldehyde:NAD+ oxidoreductase | 3,4-dihydroxyphenylacetaldehyde + NAD+ + H2O => 2 H+ + (3,4-dihydroxyphenyl)acetate + NADH | cytosol | - | (Ecto_sp2_M_contig1290_2124_1) or (Ecto_sp2_M_contig2540_7068_1) | -
S-Adenosyl-L-methionine:catechol O-methyltransferase | S-adenosyl-L-methionine + (3,4-dihydroxyphenyl)acetate => H+ + homovanillate + S-adenosyl-L-homocysteine | cytosol | - | (Ecto_sp2_M_contig5247_11751_1) or (Ecto_sp2_M_contig1234_1731_1) | -
S-Adenosyl-L-methionine:catechol O-methyltransferase | S-adenosyl-L-methionine + dopamine => H+ + S-adenosyl-L-homocysteine + 3-methoxytyramine | cytosol | - | (Ecto_sp2_M_contig5247_11751_1) or (Ecto_sp2_M_contig1234_1731_1) | -